A KEGG organism pathway
Organism: Mannheimia haemolytica USDA-ARS-USMARC-184 (Prokaryotes > Bacteria > other Gammaproteobacteria > Mannheimia)
The steps and any description are KEGG's general ones. This genome's genes are matched to them by orthology.

## Reaction sequence 1
1) 5-(2-Hydroxyethyl)-4-methylthiazole => 4-Methyl-5-(2-phosphooxyethyl)thiazole. ATP + 5-(2-Hydroxyethyl)-4-methylthiazole <=> ADP + 4-Methyl-5-(2-phosphooxyethyl)thiazole (R04448, EC 2.7.1.50). Catalysed by hydroxyethylthiazole kinase: thiM (B824_21210).
2) New starting compound: 4-Amino-5-hydroxymethyl-2-methylpyrimidine => 4-Amino-2-methyl-5-(phosphooxymethyl)pyrimidine. ATP + 4-Amino-5-hydroxymethyl-2-methylpyrimidine <=> ADP + 4-Amino-2-methyl-5-(phosphooxymethyl)pyrimidine (R03471, EC 2.7.1.49). Catalysed by hydroxymethylpyrimidine kinase / phosphomethylpyrimidine kinase / thiamine-phosphate diphosphorylase: thiE (B824_21230).
3) 4-Amino-2-methyl-5-(phosphooxymethyl)pyrimidine => 4-Amino-5-hydroxymethyl-2-methylpyrimidine diphosphate. ATP + 4-Amino-2-methyl-5-(phosphooxymethyl)pyrimidine <=> ADP + 4-Amino-5-hydroxymethyl-2-methylpyrimidine diphosphate (R04509, EC 2.7.4.7). Catalysed by hydroxymethylpyrimidine kinase / phosphomethylpyrimidine kinase / thiamine-phosphate diphosphorylase: thiE.
4) 4-Amino-5-hydroxymethyl-2-methylpyrimidine diphosphate + 4-Methyl-5-(2-phosphooxyethyl)thiazole => Thiamin monophosphate. 4-Amino-5-hydroxymethyl-2-methylpyrimidine diphosphate + 4-Methyl-5-(2-phosphooxyethyl)thiazole <=> Diphosphate + Thiamin monophosphate (R03223, EC 2.5.1.3). Catalysed by hydroxymethylpyrimidine kinase / phosphomethylpyrimidine kinase / thiamine-phosphate diphosphorylase: thiE.

## Further reactions
* Adenylyl-[sulfur-carrier protein] => Thiocarboxy-[sulfur-carrier protein]. [Enzyme]-S-sulfanylcysteine + Adenylyl-[sulfur-carrier protein] + Reduced acceptor <=> AMP + Thiocarboxy-[sulfur-carrier protein] + [Enzyme]-cysteine + Acceptor (R07461, EC 2.8.1.4). Catalysed by tRNA uracil 4-sulfurtransferase: thiI (B824_17330).
* 4-Amino-5-hydroxymethyl-2-methylpyrimidine diphosphate + 2-(2-Carboxy-4-methylthiazol-5-yl)ethyl phosphate => Thiamin monophosphate. 4-Amino-5-hydroxymethyl-2-methylpyrimidine diphosphate + 2-(2-Carboxy-4-methylthiazol-5-yl)ethyl phosphate <=> Thiamin monophosphate + Diphosphate + CO2 (R10712, EC 2.5.1.3). Catalysed by hydroxymethylpyrimidine kinase / phosphomethylpyrimidine kinase / thiamine-phosphate diphosphorylase: thiE.
* Thiamin monophosphate => Thiamin diphosphate. ATP + Thiamin monophosphate <=> ADP + Thiamin diphosphate (R00617, EC 2.7.4.16). Catalysed by thiamine-monophosphate kinase: thiL (B824_18690).
* Thiamin monophosphate => Thiamine. Thiamin monophosphate + H2O <=> Thiamine + Orthophosphate (R02135, EC 3.1.3.100). Catalysed by ribosome biogenesis GTPase / thiamine phosphate phosphatase: rsgA (B824_6330).
* Thiamin diphosphate => Thiamin monophosphate. Thiamin diphosphate + H2O <=> Thiamin monophosphate + Orthophosphate (R00615, EC 3.6.1.-). Catalysed by ribosome biogenesis GTPase / thiamine phosphate phosphatase: rsgA.
* Thiamin diphosphate => Thiamin triphosphate. Thiamin diphosphate + ADP <=> Thiamin triphosphate + AMP (R11319, EC 2.7.4.3). Catalysed by adenylate kinase: adk (B824_20780).
* D-Glyceraldehyde 3-phosphate + Pyruvate => 1-Deoxy-D-xylulose 5-phosphate. Pyruvate + D-Glyceraldehyde 3-phosphate <=> 1-Deoxy-D-xylulose 5-phosphate + CO2 (R05636, EC 2.2.1.7). Catalysed by 1-deoxy-D-xylulose-5-phosphate synthase: dxs (B824_19890).
* [Enzyme]-cysteine + L-Cysteine => [Enzyme]-S-sulfanylcysteine. [Enzyme]-cysteine + L-Cysteine <=> [Enzyme]-S-sulfanylcysteine + L-Alanine (R07460, EC 2.8.1.7). Catalysed by cysteine desulfurase: B824_10040.

Name of this pathway: Thiamine metabolism - Mannheimia haemolytica USDA-ARS-USMARC-184
KEGG pathway mhat00730
Class: Metabolism > Metabolism of cofactors and vitamins

## Modules complete in this genome
* Thiamine salvage pathway, HMP/HET => TMP (M00899)
